Path2Models BMID000000142284: Arachidonic acid metabolism
Organism: Streptomyces cattleya (strain ATCC 35852 / DSM 46488 / JCM 4925 / NBRC 14057 / NRRL 8057)
3 reactions and 4 genes.
The model assigns no subsystems; reactions are grouped by the KEGG pathway of their KEGG reaction, so a group may be only a fragment of its pathway. Arrows are two-way because the pipeline did not curate directions.

1. Glutathione: 15-HPETE oxidoreductase (MNXR17089_i), EC 1.11.1.9
   15(S)-HPETE(1-) + 2 glutathione ⇌ glutathione disulfide(2-) + H2O + 15(S)-HETE(1-)  (intracellular)
   Genes: SCATT_47870
   KEGG R07035

2. Glutathione: 5-HPETE oxidoreductase (MNXR60350_i), EC 1.11.1.9
   2 glutathione + 5(S)-HPTE ⇌ glutathione disulfide(2-) + H2O + 5-hydroxy-6E,8Z,11Z,14Z-icosatetraenoate  (intracellular)
   Genes: SCATT_47870
   KEGG R07034

3. (5-Glutamyl)-peptide:amino-acid 5-glutamyltransferase (MNXR59551_i), EC 2.3.2.2
   H(+) + an L-amino acid + leukotriene C4 ⇌ 5-L-glutamyl amino acid + leukotriene D4  (intracellular)
   Genes: SCATT_48320 or SCATT_48420 or MetaCyc_GJCM_4886_MONOMER
   KEGG R03867